One subsystem of 2775506928_genes (wtscott31/megasphaera-mjr8396c-gem), a genome-scale metabolic model of an organism or community that the file does not name: 3 reactions and 3 genes.

reaction | equation | compartment | EC | gene rule | PMID
L-ribulose-5-phosphate 3-epimerase | L-ribulose-5-phosphate <-> L-Xylulose 5-phosphate | cytosol | 5.1.3.22 | 2776381858 | -
L-ribulose-5-phosphate 4-epimerase | L-ribulose-5-phosphate <-> D-Xylulose5-phosphate | cytosol | 5.1.3.4 | 2776381859 | -
ATP:3-dehydro-L-gulonate 6-phosphotransferase | ATP + 3-Dehydro-L-gulonate -> H+ + ADP + 3-keto-L-gulonate-6-phosphate | cytosol | 2.7.1.53 | 2776381861 | -

Genes: 2776381858, 2776381859, 2776381861

Subsystem: L-ascorbate degradation II (bacterial, aerobic)